Bordetella_SEED_model (BioSystemsUM/merlinv4_paper): Lipopolysaccharide biosynthesis
Organism: an organism or community that the file does not name
18 reactions and 13 genes.
The model file names no subsystems; reactions are grouped by the subsystem or pathway that their identifiers have in BiGG, VMH, KEGG or MetaCyc, so a group may be only a fragment of its pathway.

reaction | equation | compartment | EC | gene rule | PMID
rxn02331_c0: phosphoenolpyruvate D arabinose 5 phosphate C 1 carboxyvinyltransferase phosphate hydrolysing 2 carboxy 2 oxoethyl forming | H2O + Phosphoenolpyruvate + D-Arabinose5-phosphate => Phosphate + 3-Deoxy-D-manno-octulosonate8-phosphate | cytosol_0 | 2.5.1.55, 4.1.2.16 | BP2388 | -
rxn02404_c0: 3-Deoxy-D-manno-octulosonate-8-phosphate 8-phosphohydrolase | H2O + 3-Deoxy-D-manno-octulosonate8-phosphate => Phosphate + KDO | cytosol_0 | 3.1.3.45 | BP0700 | -
rxn02405_c0: CTP:3-deoxy-D-manno-octulosonate cytidylyltransferase | CTP + KDO => PPi + H+ + CMP-KDO | cytosol_0 | 2.7.7.38 | BP2768 or BP1424 | -
rxn03182_c0: CMP 3 deoxy D manno oct 2 ulosonate lipid IVA 3 deoxy D manno oct 2 ulosonate transferase | Lipid IV(A) + CMP-KDO => CMP + KDO-lipid IV(A) + H+ | cytosol_0 | 2.4.99.12 | unknown gene | -
rxn03439_c0: CMP 3 deoxy D manno oct 2 ulosonate KDO lipid IVA 3 deoxy D manno oct 2 ulosonate transferase | CMP-KDO + KDO-lipid IV(A) => CMP + kdo2-lipid iva + H+ | cytosol_0 | 2.4.99.13 | unknown gene | -
rxn06865_c0: Endotoxin Synthesis (lauroyl transferase) | kdo2-lipid iva + Dodecanoyl-ACP => Lauroyl-KDO2-lipid IV(A) + ACP | cytosol_0 | 2.3.1.-, 2.3.1.241 | BP3072 or BP3073 | -
rxn06848_c0: Endotoxin Synthesis (myristoyl transferase) | Lauroyl-KDO2-lipid IV(A) + Myristoyl-ACP => ACP + kdo2-lipid a | cytosol_0 | 2.3.1.- | unknown gene | -
rxn06729_c0: 3 Hydroxytetradecanoly acyl carrier protein UDP N acetyl glucosamine 3 O 3 hydroxytetradecanoyltransferase | UDP-N-acetylglucosamine + H+ + HMA => UDP-3-O-(beta-hydroxymyristoyl)-N-acetylglucosamine + ACP | cytosol_0 | 2.3.1.129 | BP1431 | -
rxn03146_c0: UDP 3 O 3R 3 hydroxymyristoyl N acetylglucosamine amidohydrolase | H2O + UDP-3-O-(beta-hydroxymyristoyl)-N-acetylglucosamine <=> Acetate + UDP-3-O-(beta-hydroxymyristoyl)-D-glucosamine | cytosol_0 | 3.5.1.108 | BP3017 | -
rxn06723_c0: 3R 3 hydroxymyristoyl acyl carrier protein UDP 3 O 3R 3 hydroxymyristoyl alpha D glucosamine N acetyltransferase | UDP-3-O-(beta-hydroxymyristoyl)-D-glucosamine + HMA => UDP-2,3-bis(3-hydroxytetradecanoyl)glucosamine + ACP | cytosol_0 | 2.3.1.191 | BP1429 | -
rxn03159_c0: UDP 2 3 bis3 hydroxytetradecanoylglucosamine 2 3 bis 3 hydroxytetradecanoyl alpha D glucosaminyl 1 phosphate 2 3 bis3 hydroxytetradecanoyl glucosaminyltransferase | UDP-2,3-bis(3-hydroxytetradecanoyl)glucosamine + Lipid X <=> UDP + Lipid A disaccharide | cytosol_0 | 2.4.1.182 | BP1432 | -
rxn03181_c0: ATP 2 3 2 3 tetrakis3 hydroxytetradecanoyl D glucosaminyl beta D 1 6 glucosaminyl alpha phosphate 4 O phosphotransferase | ATP + Lipid A disaccharide <=> ADP + H+ + Lipid IV(A) | cytosol_0 | 2.7.1.130 | BP2766 | -
rxn03130_c0: UDP 2 3 bis3R 3 hydroxymyristoyl alpha D glucosamine 2 3 bis3R 3 hydroxymyristoyl beta D glucosaminyl 1 phosphate phosphohydrolase | H2O + UDP-2,3-bis(3-hydroxytetradecanoyl)glucosamine => 2 H+ + UMP + Lipid X | cytosol_0 | 3.6.1.54 | BP1905 | -
rxn03917_c0: D glycero beta D manno heptose 7 phosphate aldose ketose isomerase | Sedoheptulose7-phosphate => D-Glycero-D-manno-heptose7-phosphate | cytosol_0 | 5.3.1.28 | unknown gene | -
rxn03918_c0: ATP D glycero beta D manno heptose 7 phosphate 1 phosphotransferase | D-Glycero-D-manno-heptose7-phosphate + ATP => D-Glycero-D-manno-heptose1-7-bisphosphate + ADP + H+ | cytosol_0 | 2.7.1.167 | unknown gene | -
rxn03919_c0: D glycero beta D manno heptose 1 7 bisphosphate 7 phosphohydrolase | D-Glycero-D-manno-heptose1-7-bisphosphate + H2O => D-Glycero-D-manno-heptose1-phosphate + Phosphate | cytosol_0 | 3.1.3.82 | unknown gene | -
rxn03916_c0: ATP D glycero beta D manno heptose 1 phosphate adenylyltransferase | ATP + D-Glycero-D-manno-heptose1-phosphate => ADP-D-glycero-D-manno-heptose + PPi | cytosol_0 | 2.7.7.70 | unknown gene | -
rxn03511_c0: ADP-D-glycero-D-manno-heptose 6-epimerase | ADP-D-glycero-D-manno-heptose <=> ADP-L-glycero-D-manno-heptose | cytosol_0 | 5.1.3.20 | BP0955 | -

Genes: BP2766, BP2388, BP0700, BP1432, BP1429, BP3017, BP2768, BP1424, BP3072, BP3073, BP1431, BP1905, BP0955